243273.25 (emmamglass/PATHGENN): Propanoate metabolism
Organism: Mycoplasmoides genitalium G37
3 reactions and 3 genes.
The model file names no subsystems; reactions are grouped by the subsystem or pathway that their identifiers have in BiGG, VMH, KEGG or MetaCyc, so a group may be only a fragment of its pathway.
Identifiers like mge:MG_460 are KEGG genes, often of other species, which seem to stand in for this genome's matching genes.

- 2-Hydroxybutyrate + NAD ⇌ 2-Oxobutyrate + NADH + H+ in the cytosol. 2-Hydroxybutyrate:NAD+ oxidoreductase (EC 1.1.1.27), encoded by mge:MG_460.
- Propionyl-CoA + Phosphate ⇌ Propionyl phosphate + CoA in the cytosol. PTAALT-RXN (EC 2.3.1.-, 2.3.1.222, 2.3.1.8), encoded by mge:MG_299.
- Propionate + ATP ⇌ ADP + Propionyl phosphate in the cytosol. ATP:propanoate phosphotransferase (EC 2.7.2.1, 2.7.2.15), encoded by mge:MG_357.

Genes: mge:MG_460, mge:MG_299, mge:MG_357